# Metabolic pathways - Candidatus Carsonella ruddii (Diaphorina cf. continua)
KEGG pathway crr01100
Organism: Candidatus Carsonella ruddii (Diaphorina cf. continua) (Prokaryotes > Bacteria > other Gammaproteobacteria > Carsonella)
Projected from a reference pathway through KEGG orthologs, so not all of it need apply to this organism.
Class: Pathway map

Leucine biosynthesis, 2-oxoisovalerate => 2-oxoisocaproate (module M00432, complete in this genome):
(1) 3-Methyl-2-oxobutanoic acid + Acetyl-CoA <=> alpha-Isopropylmalate. alpha-Isopropylmalate + CoA <=> Acetyl-CoA + 3-Methyl-2-oxobutanoic acid + H2O (R01213, EC 2.3.3.13). Catalysed by 2-isopropylmalate synthase: leuA (CRDco_0890).
(2) alpha-Isopropylmalate => (2R,3S)-3-Isopropylmalate. alpha-Isopropylmalate <=> 2-Isopropylmaleate + H2O (R03968, EC 4.2.1.33). Catalysed by 3-isopropylmalate/(R)-2-methylmalate dehydratase large subunit: leuC (CRDco_0910); 3-isopropylmalate/(R)-2-methylmalate dehydratase small subunit: leuD (CRDco_0920). Then: (2R,3S)-3-Isopropylmalate <=> 2-Isopropylmaleate + H2O (R04001, EC 4.2.1.33). Catalysed by 3-isopropylmalate/(R)-2-methylmalate dehydratase large subunit: leuC; 3-isopropylmalate/(R)-2-methylmalate dehydratase small subunit: leuD.
(3) (2R,3S)-3-Isopropylmalate <=> 4-Methyl-2-oxopentanoate. (2R,3S)-3-Isopropylmalate + NAD+ <=> (2S)-2-Isopropyl-3-oxosuccinate + NADH + H+ (R04426, EC 1.1.1.85). Catalysed by 3-isopropylmalate dehydrogenase: leuB (CRDco_0930). Then: 4-Methyl-2-oxopentanoate + CO2 <=> (2S)-2-Isopropyl-3-oxosuccinate (R01652). Non-enzymatic.

Arginine biosynthesis, ornithine => arginine (module M00844, complete in this genome):
(1) Carbamoyl phosphate + L-Ornithine <=> L-Citrulline. Carbamoyl phosphate + L-Ornithine <=> Orthophosphate + L-Citrulline (R01398, EC 2.1.3.3). Catalysed by ornithine carbamoyltransferase: argF (CRDco_0110).
(2) L-Citrulline + L-Aspartate <=> N-(L-Arginino)succinate. ATP + L-Citrulline + L-Aspartate <=> AMP + Diphosphate + N-(L-Arginino)succinate (R01954, EC 6.3.4.5). Catalysed by argininosuccinate synthase: argG (CRDco_1170).
(3) N-(L-Arginino)succinate <=> L-Arginine + Fumarate. N-(L-Arginino)succinate <=> Fumarate + L-Arginine (R01086, EC 4.3.2.1). Catalysed by argininosuccinate lyase: argH (CRDco_1870).

Proline degradation, proline => glutamate (module M00970, complete in this genome):
(1) L-Proline <=> (S)-1-Pyrroline-5-carboxylate. L-Proline + Quinone <=> (S)-1-Pyrroline-5-carboxylate + Hydroquinone (R01253, EC 1.5.5.2). Catalysed by RHH-type transcriptional regulator, proline utilization regulon repressor / proline dehydrogenase / delta 1-pyrroline-5-carboxylate dehydrogenase: putA (CRDco_0880).
(2) (S)-1-Pyrroline-5-carboxylate <=> L-Glutamate 5-semialdehyde. L-Glutamate 5-semialdehyde <=> (S)-1-Pyrroline-5-carboxylate + H2O (R03314). Non-enzymatic.
(3) L-Glutamate 5-semialdehyde <=> L-Glutamate. L-Glutamate 5-semialdehyde + NADP+ + H2O <=> L-Glutamate + NADPH + H+ (R13148, EC 1.2.1.88). Catalysed by RHH-type transcriptional regulator, proline utilization regulon repressor / proline dehydrogenase / delta 1-pyrroline-5-carboxylate dehydrogenase: putA.

Valine/isoleucine biosynthesis, pyruvate => valine / 2-oxobutanoate => isoleucine (module M00019, partly present):
(1) Pyruvate <=> (S)-2-Acetolactate. (S)-2-Acetolactate + CO2 <=> 2 Pyruvate (R00226, EC 2.2.1.6). Catalysed by acetolactate synthase I/II/III large subunit: ilvB (CRDco_1410).
(2) (S)-2-Acetolactate <=> 3-Hydroxy-3-methyl-2-oxobutanoic acid (R05071, EC 1.1.1.86). Catalysed by ketol-acid reductoisomerase: ilvC (CRDco_1390).
(3) 3-Hydroxy-3-methyl-2-oxobutanoic acid => (R)-2,3-Dihydroxy-3-methylbutanoate. (R)-2,3-Dihydroxy-3-methylbutanoate + NADP+ <=> 3-Hydroxy-3-methyl-2-oxobutanoic acid + NADPH + H+ (R04440, EC 1.1.1.86). Catalysed by ketol-acid reductoisomerase: ilvC.
  Alternative to steps 2-3: (S)-2-Acetolactate => (R)-2,3-Dihydroxy-3-methylbutanoate. (R)-2,3-Dihydroxy-3-methylbutanoate + NADP+ <=> (S)-2-Acetolactate + NADPH + H+ (R04439, EC 1.1.1.86). Catalysed by ketol-acid reductoisomerase: ilvC.
(4) (R)-2,3-Dihydroxy-3-methylbutanoate <=> 3-Methyl-2-oxobutanoic acid. (R)-2,3-Dihydroxy-3-methylbutanoate <=> 3-Methyl-2-oxobutanoic acid + H2O (R04441, EC 4.2.1.9). Catalysed by dihydroxy-acid dehydratase: ilvD (CRDco_0290).
(5) 3-Methyl-2-oxobutanoic acid <=> L-Valine. L-Valine + 2-Oxoglutarate <=> 3-Methyl-2-oxobutanoic acid + L-Glutamate (R01214, EC 2.6.1.42). Catalysed by branched-chain amino acid aminotransferase: ilvE (CRDco_1840).
(6) New starting compound: 2-Oxobutanoate <=> (S)-2-Aceto-2-hydroxybutanoate. Pyruvate + 2-Oxobutanoate <=> (S)-2-Aceto-2-hydroxybutanoate + CO2 (R08648, EC 2.2.1.6). Catalysed by acetolactate synthase I/II/III large subunit: ilvB.
(7) (S)-2-Aceto-2-hydroxybutanoate <=> (R)-3-Hydroxy-3-methyl-2-oxopentanoate (R05069, EC 1.1.1.86). Catalysed by ketol-acid reductoisomerase: ilvC.
(8) (R)-3-Hydroxy-3-methyl-2-oxopentanoate => (R)-2,3-Dihydroxy-3-methylpentanoate. (R)-2,3-Dihydroxy-3-methylpentanoate + NADP+ <=> (R)-3-Hydroxy-3-methyl-2-oxopentanoate + NADPH + H+ (R05068, EC 1.1.1.86). Catalysed by ketol-acid reductoisomerase: ilvC.
(9) (R)-2,3-Dihydroxy-3-methylpentanoate <=> (S)-3-Methyl-2-oxopentanoic acid. (R)-2,3-Dihydroxy-3-methylpentanoate <=> (S)-3-Methyl-2-oxopentanoic acid + H2O (R05070, EC 4.2.1.9). Catalysed by dihydroxy-acid dehydratase: ilvD.
(10) (S)-3-Methyl-2-oxopentanoic acid <=> L-Isoleucine. L-Isoleucine + 2-Oxoglutarate <=> (S)-3-Methyl-2-oxopentanoic acid + L-Glutamate (R02199, EC 2.6.1.42). Catalysed by branched-chain amino acid aminotransferase: ilvE.

Histidine biosynthesis, PRPP => histidine (module M00026, partly present):
(1) 5-Phospho-alpha-D-ribose 1-diphosphate <=> 1-(5-Phospho-D-ribosyl)-ATP. 1-(5-Phospho-D-ribosyl)-ATP + Diphosphate <=> ATP + 5-Phospho-alpha-D-ribose 1-diphosphate (R01071, EC 2.4.2.17). Catalysed by ATP phosphoribosyltransferase: hisG (CRDco_0510).
(2) 1-(5-Phospho-D-ribosyl)-ATP <=> Phosphoribosyl-AMP. 1-(5-Phospho-D-ribosyl)-ATP + H2O <=> Phosphoribosyl-AMP + Diphosphate (R04035, EC 3.6.1.31). Catalysed by phosphoribosyl-ATP pyrophosphohydrolase: hisE (CRDco_0250).
(3) Phosphoribosyl-AMP <=> 5-(5-Phospho-D-ribosylaminoformimino)-1-(5-phosphoribosyl)-imidazole-4-carboxamide. Phosphoribosyl-AMP + H2O <=> 5-(5-Phospho-D-ribosylaminoformimino)-1-(5-phosphoribosyl)-imidazole-4-carboxamide (R04037, EC 3.5.4.19). Catalysed by phosphoribosyl-AMP cyclohydrolase: hisI (CRDco_0990).
(4) 5-(5-Phospho-D-ribosylaminoformimino)-1-(5-phosphoribosyl)-imidazole-4-carboxamide <=> N-(5'-Phospho-D-1'-ribulosylformimino)-5-amino-1-(5''-phospho-D-ribosyl)-4-imidazolecarboxamide (R04640, EC 5.3.1.16). Catalysed by phosphoribosylformimino-5-aminoimidazole carboxamide ribotide isomerase: hisA (CRDco_0690).
(5) N-(5'-Phospho-D-1'-ribulosylformimino)-5-amino-1-(5''-phospho-D-ribosyl)-4-imidazolecarboxamide <=> D-erythro-1-(Imidazol-4-yl)glycerol 3-phosphate. N-(5'-Phospho-D-1'-ribulosylformimino)-5-amino-1-(5''-phospho-D-ribosyl)-4-imidazolecarboxamide + L-Glutamine <=> D-erythro-1-(Imidazol-4-yl)glycerol 3-phosphate + 1-(5'-Phosphoribosyl)-5-amino-4-imidazolecarboxamide + L-Glutamate (R04558, EC 4.3.2.10). Catalysed by imidazole glycerol-phosphate synthase subunit HisF: hisF (CRDco_0680); imidazole glycerol-phosphate synthase subunit HisH: hisH (CRDco_0700).
(6) D-erythro-1-(Imidazol-4-yl)glycerol 3-phosphate <=> 3-(Imidazol-4-yl)-2-oxopropyl phosphate. D-erythro-1-(Imidazol-4-yl)glycerol 3-phosphate <=> 3-(Imidazol-4-yl)-2-oxopropyl phosphate + H2O (R03457, EC 4.2.1.19). Catalysed by imidazoleglycerol-phosphate dehydratase: hisB (CRDco_0710).
(7) 3-(Imidazol-4-yl)-2-oxopropyl phosphate <=> L-Histidinol phosphate. L-Histidinol phosphate + 2-Oxoglutarate <=> 3-(Imidazol-4-yl)-2-oxopropyl phosphate + L-Glutamate (R03243, EC 2.6.1.9). Catalysed by histidinol-phosphate aminotransferase: hisC (CRDco_0670).
(8) L-Histidinol phosphate <=> L-Histidinol. Reaction R03013. No gene is listed for this step.
(9) L-Histidinol <=> L-Histidinal. L-Histidinol + NAD+ <=> L-Histidinal + NADH + H+ (R03012, EC 1.1.1.23). Catalysed by histidinol dehydrogenase: hisD (CRDco_0520).
(10) L-Histidinal <=> L-Histidine. L-Histidinal + H2O + NAD+ <=> L-Histidine + NADH + H+ (R01163, EC 1.1.1.23). Catalysed by histidinol dehydrogenase: hisD.

Lysine biosynthesis, succinyl-DAP pathway, aspartate => lysine (module M00016, partly present):
(1) L-Aspartate <=> 4-Phospho-L-aspartate. ATP + L-Aspartate <=> ADP + 4-Phospho-L-aspartate (R00480, EC 2.7.2.4). Catalysed by aspartate kinase: lysC (CRDco_1210).
(2) 4-Phospho-L-aspartate <=> L-Aspartate 4-semialdehyde. L-Aspartate 4-semialdehyde + Orthophosphate + NADP+ <=> 4-Phospho-L-aspartate + NADPH + H+ (R02291, EC 1.2.1.11). Catalysed by aspartate-semialdehyde dehydrogenase: asd (CRDco_0940).
(3) L-Aspartate 4-semialdehyde <=> (2S,4S)-4-Hydroxy-2,3,4,5-tetrahydrodipicolinate. L-Aspartate 4-semialdehyde + Pyruvate <=> (2S,4S)-4-Hydroxy-2,3,4,5-tetrahydrodipicolinate + H2O (R10147, EC 4.3.3.7). Catalysed by 4-hydroxy-tetrahydrodipicolinate synthase: dapA (CRDco_1180).
(4) (2S,4S)-4-Hydroxy-2,3,4,5-tetrahydrodipicolinate <=> 2,3,4,5-Tetrahydrodipicolinate. 2,3,4,5-Tetrahydrodipicolinate + NAD+ + H2O <=> (2S,4S)-4-Hydroxy-2,3,4,5-tetrahydrodipicolinate + NADH + H+ (R04198, EC 1.17.1.8). Catalysed by 4-hydroxy-tetrahydrodipicolinate reductase: dapB (CRDco_0750). Alternatively: 2,3,4,5-Tetrahydrodipicolinate + NADP+ + H2O <=> (2S,4S)-4-Hydroxy-2,3,4,5-tetrahydrodipicolinate + NADPH + H+ (R04199, EC 1.17.1.8). Catalysed by 4-hydroxy-tetrahydrodipicolinate reductase: dapB.
(5) 2,3,4,5-Tetrahydrodipicolinate <=> N-Succinyl-2-L-amino-6-oxoheptanedioate. Succinyl-CoA + 2,3,4,5-Tetrahydrodipicolinate + H2O <=> CoA + N-Succinyl-2-L-amino-6-oxoheptanedioate (R04365, EC 2.3.1.117). Catalysed by 2,3,4,5-tetrahydropyridine-2,6-dicarboxylate N-succinyltransferase: dapD (CRDco_0170).
(6) N-Succinyl-2-L-amino-6-oxoheptanedioate <=> N-Succinyl-LL-2,6-diaminoheptanedioate. Reaction R04475. No gene is listed for this step.
(7) N-Succinyl-LL-2,6-diaminoheptanedioate <=> LL-2,6-Diaminoheptanedioate. N-Succinyl-LL-2,6-diaminoheptanedioate + H2O <=> Succinate + LL-2,6-Diaminoheptanedioate (R02734, EC 3.5.1.18). Catalysed by succinyl-diaminopimelate desuccinylase: dapE (CRDco_0160).
(8) LL-2,6-Diaminoheptanedioate <=> meso-2,6-Diaminoheptanedioate (R02735, EC 5.1.1.7). Catalysed by diaminopimelate epimerase: dapF (CRDco_1890).
(9) meso-2,6-Diaminoheptanedioate <=> L-Lysine. meso-2,6-Diaminoheptanedioate <=> L-Lysine + CO2 (R00451, EC 4.1.1.20). Catalysed by diaminopimelate decarboxylase: lysA (CRDco_1880).

Pentose phosphate pathway (Pentose phosphate cycle) (module M00004, partly present):
(1) beta-D-Glucose 6-phosphate <=> D-Glucono-1,5-lactone 6-phosphate. Reaction R02736 or R10907. No gene is listed for this step.
(2) D-Glucono-1,5-lactone 6-phosphate <=> 6-Phospho-D-gluconate. Reaction R02035. No gene is listed for this step.
(3) 6-Phospho-D-gluconate <=> D-Ribulose 5-phosphate. 6-Phospho-D-gluconate + NADP+ <=> D-Ribulose 5-phosphate + CO2 + NADPH + H+ (R01528, EC 1.1.1.44). Catalysed by 6-phosphogluconate dehydrogenase: gnd (CRDco_0400). Alternatively: 6-Phospho-D-gluconate + NAD+ <=> D-Ribulose 5-phosphate + CO2 + NADH + H+ (R10221, EC 1.1.1.343). Catalysed by 6-phosphogluconate dehydrogenase: gnd.
(4) D-Ribulose 5-phosphate <=> D-Xylulose 5-phosphate (R01529, EC 5.1.3.1). Catalysed by ribulose-phosphate 3-epimerase: rpe (CRDco_0875).
(5) From the product of step 3: D-Ribulose 5-phosphate <=> D-Ribose 5-phosphate. Reaction R01056. No gene is listed for this step.
(6) D-Ribose 5-phosphate + D-Xylulose 5-phosphate <=> Sedoheptulose 7-phosphate + D-Glyceraldehyde 3-phosphate. Sedoheptulose 7-phosphate + D-Glyceraldehyde 3-phosphate <=> D-Ribose 5-phosphate + D-Xylulose 5-phosphate (R01641, EC 2.2.1.1). Catalysed by transketolase: tkt (CRDco_0130).
(7) Sedoheptulose 7-phosphate + D-Glyceraldehyde 3-phosphate <=> D-Erythrose 4-phosphate + D-Fructose 6-phosphate (R08575, EC 2.2.1.2). Catalysed by transaldolase: talA (CRDco_1260).
(8) D-Erythrose 4-phosphate + D-Xylulose 5-phosphate <=> D-Fructose 6-phosphate + D-Glyceraldehyde 3-phosphate. D-Fructose 6-phosphate + D-Glyceraldehyde 3-phosphate <=> D-Erythrose 4-phosphate + D-Xylulose 5-phosphate (R01067, EC 2.2.1.1). Catalysed by transketolase: tkt.
(9) D-Fructose 6-phosphate <=> alpha-D-Glucose 6-phosphate. Reaction R13199. No gene is listed for this step.
(10) alpha-D-Glucose 6-phosphate <=> beta-D-Glucose 6-phosphate. Reaction R02739. No gene is listed for this step.

Tryptophan biosynthesis, chorismate => tryptophan (module M00023, partly present):
(1) Chorismate <=> Anthranilate. Chorismate + Ammonia <=> Anthranilate + Pyruvate + H2O (R00985, EC 4.1.3.27). Catalysed by anthranilate synthase component I: trpE (CRDco_0410); anthranilate synthase component II: trpG (CRDco_0420). Alternatively: Chorismate + L-Glutamine <=> Anthranilate + Pyruvate + L-Glutamate (R00986, EC 4.1.3.27). Catalysed by anthranilate synthase component I: trpE; anthranilate synthase component II: trpG.
(2) Anthranilate <=> N-(5-Phospho-D-ribosyl)anthranilate. Reaction R01073. No gene is listed for this step.
(3) N-(5-Phospho-D-ribosyl)anthranilate <=> 1-(2-Carboxyphenylamino)-1-deoxy-D-ribulose 5-phosphate (R03509, EC 5.3.1.24). Catalysed by phosphoribosylanthranilate isomerase: trpF (CRDco_0950).
(4) 1-(2-Carboxyphenylamino)-1-deoxy-D-ribulose 5-phosphate <=> Indoleglycerol phosphate. 1-(2-Carboxyphenylamino)-1-deoxy-D-ribulose 5-phosphate <=> Indoleglycerol phosphate + CO2 + H2O (R03508, EC 4.1.1.48). Catalysed by indole-3-glycerol phosphate synthase: trpC (CRDco_0440).
(5) Indoleglycerol phosphate <=> L-Tryptophan. L-Serine + Indoleglycerol phosphate <=> L-Tryptophan + D-Glyceraldehyde 3-phosphate + H2O (R02722, EC 4.2.1.20). Catalysed by tryptophan synthase alpha chain: trpA (CRDco_1270); tryptophan synthase beta chain: trpB (CRDco_1280).

Methionine biosynthesis, aspartate => homoserine => methionine (module M00017, partly present):
(1) L-Aspartate <=> 4-Phospho-L-aspartate. Reaction R00480 (lysC), as in step 1 of module M00016.
(2) 4-Phospho-L-aspartate <=> L-Aspartate 4-semialdehyde. Reaction R02291 (asd), as in step 2 of module M00016.
(3) L-Aspartate 4-semialdehyde <=> L-Homoserine. L-Homoserine + NAD+ <=> L-Aspartate 4-semialdehyde + NADH + H+ (R01773, EC 1.1.1.3). Catalysed by homoserine dehydrogenase: thrA (CRDco_1360). Alternatively: L-Homoserine + NADP+ <=> L-Aspartate 4-semialdehyde + NADPH + H+ (R01775, EC 1.1.1.3). Catalysed by homoserine dehydrogenase: thrA.
(4) L-Homoserine <=> O-Succinyl-L-homoserine. Reaction R01777. No gene is listed for this step.
(5) O-Succinyl-L-homoserine <=> L-Cystathionine. Reaction R03260. No gene is listed for this step.
(6) From the product of step 3: L-Homoserine <=> O-Phospho-L-homoserine. Reaction R01771. No gene is listed for this step.
(7) O-Phospho-L-homoserine <=> L-Cystathionine. Reaction R13363. No gene is listed for this step.
(8) L-Cystathionine <=> L-Homocysteine. Reaction R01286. No gene is listed for this step.
(9) L-Homocysteine <=> L-Methionine. 5-Methyltetrahydropteroyltri-L-glutamate + L-Homocysteine <=> Tetrahydropteroyltri-L-glutamate + L-Methionine (R04405, EC 2.1.1.14). Catalysed by 5-methyltetrahydropteroyltriglutamate--homocysteine methyltransferase: metE (CRDco_0240).

Isoleucine biosynthesis, pyruvate => 2-oxobutanoate (module M00535, partly present):
(1) Pyruvate <=> (R)-2-Methylmalate. Reaction R07399. No gene is listed for this step.
(2) (R)-2-Methylmalate <=> 2-Methylmaleate. (R)-2-Methylmalate <=> 2-Methylmaleate + H2O (R03896, EC 4.2.1.35). Catalysed by 3-isopropylmalate/(R)-2-methylmalate dehydratase large subunit: leuC; 3-isopropylmalate/(R)-2-methylmalate dehydratase small subunit: leuD.
(3) 2-Methylmaleate <=> D-erythro-3-Methylmalate. 2-Methylmaleate + H2O <=> D-erythro-3-Methylmalate (R03898, EC 4.2.1.35). Catalysed by 3-isopropylmalate/(R)-2-methylmalate dehydratase large subunit: leuC; 3-isopropylmalate/(R)-2-methylmalate dehydratase small subunit: leuD.
(4) D-erythro-3-Methylmalate <=> 2-Oxobutanoate. 2-Oxobutanoate + CO2 + NADH + H+ <=> D-erythro-3-Methylmalate + NAD+ (R00994, EC 1.1.1.85). Catalysed by 3-isopropylmalate dehydrogenase: leuB.

Further reactions:
  Succinate <=> Succinyl-CoA. ATP + Succinate + CoA <=> ADP + Orthophosphate + Succinyl-CoA (R00405, EC 6.2.1.5). Catalysed by succinyl-CoA synthetase alpha subunit: sucD (CRDco_1130); succinyl-CoA synthetase beta subunit: sucC (CRDco_1140).
  Glycine <=> L-Serine. 5,10-Methylenetetrahydrofolate + Glycine + H2O <=> Tetrahydrofolate + L-Serine (R00945, EC 2.1.2.1). Catalysed by glycine hydroxymethyltransferase: glyA (CRDco_0310).
  L-Glutamate <=> L-Glutamyl-tRNA(Glu). tRNA(Glu) + L-Glutamate + ATP <=> L-Glutamyl-tRNA(Glu) + Diphosphate + AMP (R05578, EC 6.1.1.17). Catalysed by glutamyl-tRNA synthetase: gltX (CRDco_1150).
  (S)-Malate <=> Oxaloacetate. (S)-Malate + Quinone <=> Oxaloacetate + Hydroquinone (R00361, EC 1.1.5.4). Catalysed by malate dehydrogenase (quinone): mqo (CRDco_1200).
  L-Leucine <=> 4-Methyl-2-oxopentanoate. L-Leucine + 2-Oxoglutarate <=> 4-Methyl-2-oxopentanoate + L-Glutamate (R01090, EC 2.6.1.42). Catalysed by branched-chain amino acid aminotransferase: ilvE.
  Indoleglycerol phosphate <=> Indole. Indoleglycerol phosphate <=> Indole + D-Glyceraldehyde 3-phosphate (R02340, EC 4.2.1.20). Catalysed by tryptophan synthase alpha chain: trpA; tryptophan synthase beta chain: trpB.
  2-Dehydro-3-deoxy-D-arabino-heptonate 7-phosphate <=> 3-Dehydroquinate. 2-Dehydro-3-deoxy-D-arabino-heptonate 7-phosphate <=> 3-Dehydroquinate + Orthophosphate (R03083, EC 4.2.3.4). Catalysed by 3-dehydroquinate synthase: aroB (CRDco_0280).
  3-Dehydroquinate <=> 3-Dehydroshikimate. 3-Dehydroquinate <=> 3-Dehydroshikimate + H2O (R03084, EC 4.2.1.10). Catalysed by 3-dehydroquinate dehydratase II: aroD (CRDco_0120).
  Shikimate 3-phosphate <=> 5-O-(1-Carboxyvinyl)-3-phosphoshikimate. Phosphoenolpyruvate + Shikimate 3-phosphate <=> Orthophosphate + 5-O-(1-Carboxyvinyl)-3-phosphoshikimate (R03460, EC 2.5.1.19). Catalysed by 3-phosphoshikimate 1-carboxyvinyltransferase: aroA (CRDco_0570).
  5-O-(1-Carboxyvinyl)-3-phosphoshikimate <=> Chorismate. 5-O-(1-Carboxyvinyl)-3-phosphoshikimate <=> Chorismate + Orthophosphate (R01714, EC 4.2.3.5). Catalysed by chorismate synthase: aroC (CRDco_0900).
  5,10-Methylenetetrahydrofolate <=> 5-Methyltetrahydrofolate. 5-Methyltetrahydrofolate + NAD+ <=> 5,10-Methylenetetrahydrofolate + NADH + H+ (R07168, EC 1.5.1.54). Catalysed by methylenetetrahydrofolate reductase (NADH): metF (CRDco_0150).
  L-Glutamine <=> Carbamoyl phosphate. 2 ATP + L-Glutamine + HCO3- + H2O <=> 2 ADP + Orthophosphate + L-Glutamate + Carbamoyl phosphate (R00575, EC 6.3.5.5). Catalysed by carbamoyl-phosphate synthase large subunit: carB (CRDco_0780).
  L-Tyrosine <=> 3-(4-Hydroxyphenyl)pyruvate. L-Tyrosine + 2-Oxoglutarate <=> 3-(4-Hydroxyphenyl)pyruvate + L-Glutamate (R00734, EC 2.6.1.9). Catalysed by histidinol-phosphate aminotransferase: hisC.
  O-Phospho-L-homoserine <=> L-Threonine. O-Phospho-L-homoserine + H2O <=> L-Threonine + Orthophosphate (R01466, EC 4.2.3.1). Catalysed by threonine synthase: thrC (CRDco_1350).
  IMP <=> N6-(1,2-Dicarboxyethyl)-AMP. GTP + IMP + L-Aspartate <=> GDP + Orthophosphate + N6-(1,2-Dicarboxyethyl)-AMP (R01135, EC 6.3.4.4). Catalysed by adenylosuccinate synthase: purA (CRDco_0330).
  Phenylpyruvate <=> L-Phenylalanine. L-Phenylalanine + 2-Oxoglutarate <=> Phenylpyruvate + L-Glutamate (R00694, EC 2.6.1.9). Catalysed by histidinol-phosphate aminotransferase: hisC.
  D-Ribose 5-phosphate <=> 5-Phospho-alpha-D-ribose 1-diphosphate. ATP + D-Ribose 5-phosphate <=> AMP + 5-Phospho-alpha-D-ribose 1-diphosphate (R01049, EC 2.7.6.1). Catalysed by ribose-phosphate pyrophosphokinase: prs (CRDco_0460).
  L-Glutamate <=> L-Glutamine. L-Glutamine + H2O <=> L-Glutamate + Ammonia (R00256, EC 6.3.5.5). Catalysed by carbamoyl-phosphate synthase large subunit: carB.
  L-Glutamate <=> (S)-1-Pyrroline-5-carboxylate. (S)-1-Pyrroline-5-carboxylate + NAD+ + 2 H2O <=> L-Glutamate + NADH + H+ (R00707, EC 1.2.1.88). Catalysed by RHH-type transcriptional regulator, proline utilization regulon repressor / proline dehydrogenase / delta 1-pyrroline-5-carboxylate dehydrogenase: putA.
  L-erythro-4-Hydroxyglutamate <=> L-1-Pyrroline-3-hydroxy-5-carboxylate. L-1-Pyrroline-3-hydroxy-5-carboxylate + NAD+ + 2 H2O <=> L-erythro-4-Hydroxyglutamate + NADH + H+ (R04444, EC 1.2.1.88). Catalysed by RHH-type transcriptional regulator, proline utilization regulon repressor / proline dehydrogenase / delta 1-pyrroline-5-carboxylate dehydrogenase: putA.
  L-erythro-4-Hydroxyglutamate <=> L-1-Pyrroline-3-hydroxy-5-carboxylate. L-1-Pyrroline-3-hydroxy-5-carboxylate + NADP+ + 2 H2O <=> L-erythro-4-Hydroxyglutamate + NADPH + H+ (R04445, EC 1.2.1.88). Catalysed by RHH-type transcriptional regulator, proline utilization regulon repressor / proline dehydrogenase / delta 1-pyrroline-5-carboxylate dehydrogenase: putA.
  L-erythro-4-Hydroxyglutamate <=> L-4-Hydroxyglutamate semialdehyde. L-erythro-4-Hydroxyglutamate + NADH + H+ <=> L-4-Hydroxyglutamate semialdehyde + NAD+ + H2O (R05051, EC 1.2.1.88). Catalysed by RHH-type transcriptional regulator, proline utilization regulon repressor / proline dehydrogenase / delta 1-pyrroline-5-carboxylate dehydrogenase: putA.
  Itaconate <=> Itaconyl-CoA. ATP + Itaconate + CoA <=> ADP + Orthophosphate + Itaconyl-CoA (R02404, EC 6.2.1.5). Catalysed by succinyl-CoA synthetase alpha subunit: sucD; succinyl-CoA synthetase beta subunit: sucC.
  L-Serine <=> 5,10-Methylenetetrahydromethanopterin. L-Serine + 5,6,7,8-Tetrahydromethanopterin <=> 5,10-Methylenetetrahydromethanopterin + Glycine + H2O (R09099, EC 2.1.2.1). Catalysed by glycine hydroxymethyltransferase: glyA.
  Links Ubiquinol and Ubiquinone. 2 Ubiquinol + Oxygen + 8 H+ <=> 2 Ubiquinone + 2 H2O + 8 H+ (R11335, EC 7.1.1.3). Catalysed by cytochrome o ubiquinol oxidase subunit II: cyoA (CRDco_1820); cytochrome o ubiquinol oxidase subunit I: cyoB (CRDco_1810).
  Indole <=> L-Tryptophan. L-Serine + Indole <=> L-Tryptophan + H2O (R00674, EC 4.2.1.20). Catalysed by tryptophan synthase alpha chain: trpA; tryptophan synthase beta chain: trpB.
  L-Glutamate 5-semialdehyde <=> L-Glutamate. L-Glutamate 5-semialdehyde + NAD+ + H2O <=> L-Glutamate + NADH + H+ (R00245, EC 1.2.1.88). Catalysed by RHH-type transcriptional regulator, proline utilization regulon repressor / proline dehydrogenase / delta 1-pyrroline-5-carboxylate dehydrogenase: putA.
  Cardiolipin <=> Phosphatidylglycerol. 2 Phosphatidylglycerol <=> Cardiolipin + Glycerol (R07390, EC 2.7.8.-). Catalysed by cardiolipin synthase A/B: cls (CRDco_0850).
  Carbamate <=> Carbamoyl phosphate. ATP + Carbamate <=> ADP + Carbamoyl phosphate (R01395, EC 6.3.5.5). Catalysed by carbamoyl-phosphate synthase large subunit: carB.
  L-Selenocysteine <=> L-Alanine + Hydrogen selenide. L-Selenocysteine + Reduced acceptor <=> Hydrogen selenide + L-Alanine + Acceptor (R03599, EC 4.4.1.16). Catalysed by cysteine desulfurase / selenocysteine lyase: sufS (CRDco_0360).
  Glutaminyl-tRNA <=> L-Glutamine. ATP + L-Glutamine + tRNA(Gln) <=> AMP + Diphosphate + Glutaminyl-tRNA (R03652, EC 6.1.1.18). Catalysed by glutaminyl-tRNA synthetase: glnS (CRDco_0820).
  Glutaminyl-tRNA <=> L-Glutamyl-tRNA(Gln). Glutaminyl-tRNA + L-Glutamate + Orthophosphate + ADP <=> L-Glutamyl-tRNA(Gln) + L-Glutamine + ATP + H2O (R03905, EC 6.3.5.7). Catalysed by aspartyl-tRNA(Asn)/glutamyl-tRNA(Gln) amidotransferase subunit A: gatA (CRDco_0490); aspartyl-tRNA(Asn)/glutamyl-tRNA(Gln) amidotransferase subunit B: gatB (CRDco_0480).
  Selenohomocysteine <=> L-Selenomethionine. Selenohomocysteine + 5-Methyltetrahydropteroyltri-L-glutamate <=> L-Selenomethionine + Tetrahydropteroyltri-L-glutamate (R09365, EC 2.1.1.14). Catalysed by 5-methyltetrahydropteroyltriglutamate--homocysteine methyltransferase: metE.
  L-Selenomethionine <=> Selenomethionyl-tRNA(Met). ATP + L-Selenomethionine + tRNA(Met) <=> AMP + Diphosphate + Selenomethionyl-tRNA(Met) (R04773, EC 6.1.1.10). Catalysed by methionyl-tRNA synthetase: metG (CRDco_1160).
  (S)-2-Aminobutanoate <=> 2-Oxobutanoate. (S)-2-Aminobutanoate + 2-Oxoglutarate <=> 2-Oxobutanoate + L-Glutamate (R10991, EC 2.6.1.42). Catalysed by branched-chain amino acid aminotransferase: ilvE.

Other genes on the map:
  atpB (CRDco_0030): F-type H+-transporting ATPase subunit a [K02108]
  atpE (CRDco_0040): F-type H+-transporting ATPase subunit c [K02110]
  atpA (CRDco_0070): F-type H+/Na+-transporting ATPase subunit alpha [K02111; EC 7.1.2.2, 7.2.2.1]
  atpD (CRDco_0090): F-type H+/Na+-transporting ATPase subunit beta [K02112; EC 7.1.2.2, 7.2.2.1]
  atpG (CRDco_0080): F-type H+-transporting ATPase subunit gamma [K02115]
  cyoC (CRDco_1800): cytochrome o ubiquinol oxidase subunit III [K02299]

Modules complete in this genome:
  PRPP biosynthesis, ribose-5P => PRPP (M00005)
  Leucine biosynthesis, 2-oxoisovalerate => 2-oxoisocaproate (M00432)
  Arginine biosynthesis, ornithine => arginine (M00844)
  Proline degradation, proline => glutamate (M00970)
